AGORA2 Streptococcus pneumoniae CDC3059 06: Valine, leucine, and isoleucine metabolism
Organism: Streptococcus pneumoniae CDC3059 06
22 reactions and 12 genes.

- (R)-2,3-Dihydroxy-3-methylbutanoate => 3-methyl-2-oxobutanoate + H2O in the cytosol. dihydroxy-acid dehydratase (2,3-dihydroxy-3-methylbutanoate) (EC 4.2.1.9), encoded by 453365.4.1511.peg.
- 3-Carboxy-3-hydroxy-4-methylpentanoate + CoA + H+ <=> 3-methyl-2-oxobutanoate + Acetyl-CoA + H2O in the cytosol. 3-methyl-2-oxobutanoate synthase (EC 2.3.3.13, 4.1.3.12), encoded by 453365.4.566.peg or 453365.4.567.peg.
- 2-Oxoglutarate + L-valine <=> 3-methyl-2-oxobutanoate + L-glutamate in the cytosol. Valine Transaminase (EC 2.6.1.42, 2.6.1.6), encoded by 453365.4.394_18.peg.
- 2-Oxoglutarate + L-isoleucine <=> 3-methyl-2-oxopentanoate + L-glutamate in the cytosol. Isoleucine Transaminase (EC 2.6.1.42), encoded by 453365.4.394_18.peg.
- 3-methyl-2-oxopentanoate + CoA + NAD+ => 2-methylbutanoyl-CoA(4-) + CO2 + NADH in the cytosol. 2-oxoisovalerate dehydrogenase (acylating; 3-methyl-2-oxopentanoate) (EC 1.2.1.25), no gene assigned.
- 2-Oxoglutarate + L-leucine <=> 4-methyl-2-oxopentanoate + L-glutamate in the cytosol. Leucine Transaminase (EC 2.6.1.42, 2.6.1.6, 2.6.1.67), encoded by 453365.4.394_18.peg.
- 4-methyl-2-oxopentanoate + CoA + NAD+ <=> CO2 + Isovaleryl-CoA + NADH in the cytosol. 2-oxoisovalerate dehydrogenase (acylating; 4-methyl-2-oxopentaoate) (EC 1.2.1.25), no gene assigned.
- D-erythro-3-Methylmalate + NAD+ => 2-Oxobutanoate + CO2 + NADH in the cytosol. (2R,3S)-3-methylmalate:NAD+ oxidoreductase, encoded by 453365.4.565.peg.
- 2-Oxobutanoate + Hydroxy ethyl Thiamin diphosphate <=> (S)-2-Aceto-2-hydroxybutanoate + Thiamine diphosphate in the cytosol. (S)-2-Aceto-2-hydroxybutanoate pyruvate-lyase (carboxylating) (EC 2.2.1.6), encoded by 453365.4.2408_6.peg or 453365.4.2409_7.peg.
- (S)-2-Aceto-2-hydroxybutanoate <=> (R)-3-Hydroxy-3-methyl-2-oxopentanoate in the cytosol. (S)-2-Aceto-2-hydroxybutanoate isomerase (EC 1.1.1.86, 5.4.99.3), encoded by SP305906_RS14905.
- (R)-2,3-Dihydroxy-3-methylpentanoate + NADP+ <=> (R)-3-Hydroxy-3-methyl-2-oxopentanoate + H+ + NADPH in the cytosol. (R)-2,3-Dihydroxy-3-methylpentanoate:NADP+ oxidoreductase (EC 1.1.1.86), encoded by SP305906_RS14905.
- (S)-2-Aceto-2-hydroxybutanoate + H+ + NADPH <=> (R)-2,3-Dihydroxy-3-methylpentanoate + NADP+ in the cytosol. ketol-acid reductoisomerase (2-Acetolactate) (EC 1.1.1.86), encoded by 453365.4.2410.peg.
- (R)-2,3-Dihydroxy-3-methylpentanoate => 3-methyl-2-oxopentanoate + H2O in the cytosol. Dihydroxy-acid dehydratase (2,3-dihydroxy-3-methylpentanoate) (EC 4.2.1.9), encoded by 453365.4.1511.peg.
- H+ + Pyruvate + Thiamine diphosphate => CO2 + Hydroxy ethyl Thiamin diphosphate in the cytosol. pyruvatethiamin diphosphate acetaldehydetransferase (EC 2.2.1.6), encoded by SP305906_RS14900 and SP305906_RS14895.
- (S)-2-Acetolactate + Thiamine diphosphate <=> Hydroxy ethyl Thiamin diphosphate + Pyruvate in the cytosol. 2-Acetolactate pyruvate-lyase (carboxylating) (EC 2.2.1.6), encoded by 453365.4.2408_6.peg or 453365.4.2409_7.peg.
- 3-Carboxy-2-hydroxy-4-methylpentanoate + NAD+ <=> 3-Carboxy-4-methyl-2-oxopentanoate + H+ + NADH in the cytosol. 3-isopropylmalate dehydrogenase (EC 1.1.1.85), encoded by 453365.4.565.peg.
- 3-Carboxy-4-methyl-2-oxopentanoate + H+ => 4-methyl-2-oxopentanoate + CO2 in the cytosol. 2-Oxo-4-methyl-3-carboxypentanoate decarboxylation (EC 1.1.1.85), no gene assigned.
- 3-Carboxy-2-hydroxy-4-methylpentanoate <=> 2-Isopropylmaleate + H2O in the cytosol. 3-isopropylmalate dehydratase (EC 4.2.1.33), encoded by 453365.4.563_16.peg.
- 2-Isopropylmaleate + H2O <=> 3-Carboxy-3-hydroxy-4-methylpentanoate in the cytosol. 2-isopropylmalate hydratase (EC 4.2.1.33), encoded by 453365.4.563_16.peg.
- (R)-2,3-Dihydroxy-3-methylbutanoate + NADP+ <=> (S)-2-Acetolactate + H+ + NADPH in the cytosol. ketol-acid reductoisomerase (2,3-dihydroxy-3-methylbutanoate) (EC 1.1.1.86), encoded by 453365.4.2410.peg.
- (S)-2-Acetolactate <=> 2-Oxo-3-hydroxyisovalerate in the cytosol. (S)-2-Acetolactate isomerase (EC 5.4.99.3, 1.1.1.86), encoded by 453365.4.2410.peg.
- (R)-2,3-Dihydroxy-3-methylbutanoate + NADP+ <=> 2-Oxo-3-hydroxyisovalerate + H+ + NADPH in the cytosol. ketol-acid reductoisomerase (2,3-dihydroxy-3-methylbutanoate) (EC 1.1.1.86), encoded by 453365.4.2410.peg.